EMBL GEMs Corynebacterium glucuronolyticum DSM 44120: Transport, Inner Membrane
Organism: Corynebacterium glucuronolyticum DSM 44120
90 reactions and 45 genes.
The model file names no subsystems; reactions are grouped by the subsystem or pathway that their identifiers have in BiGG, VMH, KEGG or MetaCyc, so a group may be only a fragment of its pathway.

- 1,2-Diacyl-sn-glycerol (dihexadecanoyl, n-C16:0) [periplasm] => 1,2-Diacyl-sn-glycerol (dihexadecanoyl, n-C16:0) [cytosol]. 1,2 diacylglycerol transport via flipping (periplasm to cytoplasm, n-C16:0), no gene assigned.
- 1,2-Diacyl-sn-glycerol (dihexadec-9-enoyl, n-C16:1) [periplasm] => 1,2-Diacyl-sn-glycerol (dihexadec-9-enoyl, n-C16:1) [cytosol]. 1,2 diacylglycerol transport via flipping (periplasm to cytoplasm, n-C16:1), no gene assigned.
- 1,2-Diacyl-sn-glycerol (dioctadec-11-enoyl, n-C18:1) [periplasm] => 1,2-Diacyl-sn-glycerol (dioctadec-11-enoyl, n-C18:1) [cytosol]. 1,2 diacylglycerol transport via flipping (periplasm to cytoplasm, n-C18:1), no gene assigned.
- 2-Acyl-sn-glycero-3-phosphoethanolamine (n-C12:0) [periplasm] => 2-Acyl-sn-glycero-3-phosphoethanolamine (n-C12:0) [cytosol]. 2-Acyl-sn-glycero-3-phosphoethanolamine (n-C12:0) transporter via facilitated diffusion (periplasm), no gene assigned.
- 2-Acyl-sn-glycero-3-phosphoethanolamine (n-C14:0) [periplasm] => 2-Acyl-sn-glycero-3-phosphoethanolamine (n-C14:0) [cytosol]. 2-Acyl-sn-glycero-3-phosphoethanolamine (n-C14:0) transporter via facilitated diffusion (periplasm), no gene assigned.
- 2-Acyl-sn-glycero-3-phosphoethanolamine (n-C14:1) [periplasm] => 2-Acyl-sn-glycero-3-phosphoethanolamine (n-C14:1) [cytosol]. 2-Acyl-sn-glycero-3-phosphoethanolamine (n-C14:1) transporter via facilitated diffusion (periplasm), no gene assigned.
- 2-Acyl-sn-glycero-3-phosphoethanolamine (n-C16:0) [periplasm] => 2-Acyl-sn-glycero-3-phosphoethanolamine (n-C16:0) [cytosol]. 2-Acyl-sn-glycero-3-phosphoethanolamine (n-C16:0) transporter via facilitated diffusion (periplasm), no gene assigned.
- 2-Acyl-sn-glycero-3-phosphoethanolamine (n-C16:1) [periplasm] => 2-Acyl-sn-glycero-3-phosphoethanolamine (n-C16:1) [cytosol]. 2-Acyl-sn-glycero-3-phosphoethanolamine (n-C16:1) transporter via facilitated diffusion (periplasm), no gene assigned.
- 2-Acyl-sn-glycero-3-phosphoethanolamine (n-C18:0) [periplasm] => 2-Acyl-sn-glycero-3-phosphoethanolamine (n-C18:0) [cytosol]. 2-Acyl-sn-glycero-3-phosphoethanolamine (n-C18:0) transporter via facilitated diffusion (periplasm), no gene assigned.
- 2-Acyl-sn-glycero-3-phosphoethanolamine (n-C18:1) [periplasm] => 2-Acyl-sn-glycero-3-phosphoethanolamine (n-C18:1) [cytosol]. 2-Acyl-sn-glycero-3-phosphoethanolamine (n-C18:1) transporter via facilitated diffusion (periplasm), no gene assigned.
- H+ [periplasm] + 3-Oxoadipate [periplasm] <=> H+ [cytosol] + 3-Oxoadipate [cytosol]. 3OXOADPt LPAREN pp RPAREN, no gene assigned.
- H+ [periplasm] + 4-Hydroxyphenylacetate [periplasm] => H+ [cytosol] + 4-Hydroxyphenylacetate [cytosol]. 4 hydroxyphenylacetate transport in via proton symport periplasm, encoded by CGLUCO_RS12440 or CGLUCO_RS08920.
- 5-Dehydro-D-gluconate [periplasm] + H+ [periplasm] <=> 5-Dehydro-D-gluconate [cytosol] + H+ [cytosol]. 5-Dehydro-D-gluconate transport via proton symport, reversible (periplasm), encoded by CGLUCO_RS00615.
- Acetate [periplasm] + H+ [periplasm] <=> Acetate [cytosol] + H+ [cytosol]. Acetate reversible transport via proton symport (periplasm), encoded by CGLUCO_RS09110.
- ATP [cytosol] + H2O [cytosol] + D-Alanyl-D-alanine [periplasm] => ADP [cytosol] + D-Alanyl-D-alanine [cytosol] + H+ [cytosol] + Phosphate [cytosol]. D-alanyl-D-alanine (DalaDala) transport via ABC system (periplasm), encoded by CGLUCO_RS04115 and CGLUCO_RS09360 and CGLUCO_RS10000 and CGLUCO_RS10005 and WP_084036758.1.
- L-Asparagine [periplasm] + H+ [periplasm] <=> L-Asparagine [cytosol] + H+ [cytosol]. L-asparagine reversible transport via proton symport (periplasm), encoded by CGLUCO_RS09080.
- L-Aspartate [periplasm] + 2 H+ [periplasm] => L-Aspartate [cytosol] + 2 H+ [cytosol]. Aspartate transport via proton symport (2 H) (periplasm), encoded by CGLUCO_RS09110.
- L-Aspartate [periplasm] + 3 H+ [periplasm] => L-Aspartate [cytosol] + 3 H+ [cytosol]. L-asparate transport via proton symport (3 H) (periplasm), encoded by CGLUCO_RS06395.
- ATP [cytosol] + H2O [cytosol] + Cys-Gly [periplasm] => ADP [cytosol] + Cys-Gly [cytosol] + H+ [cytosol] + Phosphate [cytosol]. L-Cysteinylglycine (Cys-Gly) transport via ABC system (periplasm), encoded by CGLUCO_RS04115 and CGLUCO_RS09360 and CGLUCO_RS10000 and CGLUCO_RS10005 and WP_084036758.1.
- Choline [periplasm] + H+ [periplasm] => Choline [cytosol] + H+ [cytosol]. Choline transport via proton symport (periplasm), encoded by betT.
- H+ [periplasm] + D-Lactate [periplasm] <=> H+ [cytosol] + D-Lactate [cytosol]. D-lactate transport via proton symport (periplasm), encoded by CGLUCO_RS04945.
- H+ [periplasm] + Deoxyribose [periplasm] <=> H+ [cytosol] + Deoxyribose [cytosol]. Deoxy D ribose transport via proton symport periplasm, encoded by fucP.
- GTP [cytosol] + H2O [cytosol] + Fe2+ [periplasm] => Fe2+ [cytosol] + GDP [cytosol] + H+ [cytosol] + Phosphate [cytosol]. Iron (II) transport via ABC system (GTP) (periplasm), encoded by hflX.
- GTP [cytosol] + H2O [cytosol] + Fe3+ [periplasm] => Fe3+ [cytosol] + GDP [cytosol] + H+ [cytosol] + Phosphate [cytosol]. Iron (III) transport via ABC system (GTP) (periplasm), encoded by hflX.
- ATP [cytosol] + Enterochelin [cytosol] + H2O [cytosol] => ADP [cytosol] + H+ [cytosol] + Phosphate [cytosol] + Enterochelin [periplasm]. Enterochelin transport2 via ABC system periplasm, encoded by WP_084035844.1.
- D-Fructuronate [periplasm] + H+ [periplasm] <=> D-Fructuronate [cytosol] + H+ [cytosol]. D-fructuronate transport via proton symport, reversible (periplasm), encoded by WP_084036133.1.
- Fumarate [periplasm] + 2 H+ [periplasm] => Fumarate [cytosol] + 2 H+ [cytosol]. Fumarate transport via proton symport (2 H) (periplasm), encoded by CGLUCO_RS09110.
- Succinate [cytosol] + Fumarate [periplasm] <=> Fumarate [cytosol] + Succinate [periplasm]. Succinate:fumarate antiporter (periplasm), encoded by CGLUCO_RS06395.
- 2 H+ [periplasm] + Succinate [periplasm] => 2 H+ [cytosol] + Succinate [cytosol]. Succinate transport via proton symport (2 H) (periplasm), encoded by CGLUCO_RS09110.
- 3 H+ [periplasm] + Succinate [periplasm] => 3 H+ [cytosol] + Succinate [cytosol]. Succintate transport via proton symport (3 H) (periplasm), encoded by CGLUCO_RS06395.
- Fumarate [periplasm] + 3 H+ [periplasm] => Fumarate [cytosol] + 3 H+ [cytosol]. Fumarate transport via proton symport (3 H) (periplasm), encoded by CGLUCO_RS06395.
- ATP [cytosol] + H2O [cytosol] + Sn-Glycero-3-phosphoethanolamine [periplasm] => ADP [cytosol] + Sn-Glycero-3-phosphoethanolamine [cytosol] + H+ [cytosol] + Phosphate [cytosol]. Sn-glycerol-3-phosphoethanolamine transport via ABC system (periplasm), no gene assigned.
- ATP [cytosol] + H2O [cytosol] + Glycerophosphoglycerol [periplasm] => ADP [cytosol] + Glycerophosphoglycerol [cytosol] + H+ [cytosol] + Phosphate [cytosol]. Sn-glycerol-3-phosphoglycerol transport via ABC system (periplasm), no gene assigned.
- D-Gluconate [periplasm] + H+ [periplasm] <=> D-Gluconate [cytosol] + H+ [cytosol]. D-gluconate transport via proton symport, reversible (periplasm), encoded by CGLUCO_RS00615 or CGLUCO_RS10165 or WP_084036133.1.
- Glycolate [periplasm] + H+ [periplasm] <=> Glycolate [cytosol] + H+ [cytosol]. Glycolate transport via proton symport, reversible (periplasm), encoded by CGLUCO_RS04945.
- Glycerol [cytosol] <=> Glycerol [periplasm]. Glycerol transport via channel (periplasm), spontaneous (no gene).
- H2O [periplasm] <=> H2O [cytosol]. H2O transport via diffusion (periplasm), spontaneous (no gene).
- H2 [periplasm] <=> H2 [cytosol]. Hydrogen transport diffusion (periplasm), spontaneous (no gene).
- H+ [periplasm] + Hexanoate (n-C6:0) [periplasm] <=> H+ [cytosol] + Hexanoate (n-C6:0) [cytosol]. Hexanoate transport via proton symport, reversible (periplasm), no gene assigned.
- H+ [periplasm] + L-Idonate [periplasm] <=> H+ [cytosol] + L-Idonate [cytosol]. L-idonate transport via proton symport, reversible (periplasm) (EC 3.6.3), encoded by CGLUCO_RS00615.
- Myo-Inositol [periplasm] + Sodium [periplasm] => Myo-Inositol [cytosol] + Sodium [cytosol]. Na+/myo-inositol symporter (periplasm), encoded by WP_005392428.1.
- H+ [periplasm] + L-Lactate [periplasm] <=> H+ [cytosol] + L-Lactate [cytosol]. L-lactate reversible transport via proton symport (periplasm), encoded by CGLUCO_RS04945.
- Melibiose [cytosol] + H+ [periplasm] => H+ [cytosol] + Melibiose [periplasm]. Melibiose transport in via antiport (periplasm), encoded by CGLUCO_RS02885.
- H+ [periplasm] + Mn2+ [periplasm] => H+ [cytosol] + Mn2+ [cytosol]. Manganese (Mn+2) transport in via proton symport (periplasm), encoded by CGLUCO_RS02015.
- ATP [cytosol] + H2O [cytosol] + 1,2-dihexadecanoyl-sn-glycerol 3-phosphate [cytosol] => ADP [cytosol] + H+ [cytosol] + Phosphate [cytosol] + 1,2-dihexadecanoyl-sn-glycerol 3-phosphate [periplasm]. Phosphatidate transport via ABC system (n-C16:0, periplasm), encoded by CGLUCO_RS07615 or CGLUCO_RS09315.
- ATP [cytosol] + H2O [cytosol] + 1,2-dihexadec-9-enoyl-sn-glycerol 3-phosphate [cytosol] => ADP [cytosol] + H+ [cytosol] + Phosphate [cytosol] + 1,2-dihexadec-9-enoyl-sn-glycerol 3-phosphate [periplasm]. Phosphatidate transport via ABC system (n-C16:1, periplasm), encoded by CGLUCO_RS07615 or CGLUCO_RS09315.
- ATP [cytosol] + H2O [cytosol] + 1,2-dioctadec-11-enoyl-sn-glycerol 3-phosphate [cytosol] => ADP [cytosol] + H+ [cytosol] + Phosphate [cytosol] + 1,2-dioctadec-11-enoyl-sn-glycerol 3-phosphate [periplasm]. Phosphatidate transport via ABC system (n-C18:1, periplasm), encoded by CGLUCO_RS07615 or CGLUCO_RS09315.
- ATP [cytosol] + H2O [cytosol] + Phosphatidylethanolamine (didodecanoyl, n-C12:0) [cytosol] => ADP [cytosol] + H+ [cytosol] + Phosphate [cytosol] + Phosphatidylethanolamine (didodecanoyl, n-C12:0) [periplasm]. Phosphatidylethanolamine transport via ABC system (n-C12:0, periplasm), encoded by CGLUCO_RS07615 or CGLUCO_RS09315.
- ATP [cytosol] + H2O [cytosol] + Phosphatidylethanolamine (ditetradecanoyl, n-C14:0) [cytosol] => ADP [cytosol] + H+ [cytosol] + Phosphate [cytosol] + Phosphatidylethanolamine (ditetradecanoyl, n-C14:0) [periplasm]. Phosphatidylethanolamine transport via ABC system (n-C14:0, periplasm), encoded by CGLUCO_RS07615 or CGLUCO_RS09315.
- ATP [cytosol] + H2O [cytosol] + Phosphatidylethanolamine (ditetradec-7-enoyl, n-C14:1) [cytosol] => ADP [cytosol] + H+ [cytosol] + Phosphate [cytosol] + Phosphatidylethanolamine (ditetradec-7-enoyl, n-C14:1) [periplasm]. Phosphatidylethanolamine transport via ABC system (n-C14:1, periplasm), encoded by CGLUCO_RS07615 or CGLUCO_RS09315.
- ATP [cytosol] + H2O [cytosol] + Phosphatidylethanolamine (dihexadecanoyl, n-C16:0) [cytosol] => ADP [cytosol] + H+ [cytosol] + Phosphate [cytosol] + Phosphatidylethanolamine (dihexadecanoyl, n-C16:0) [periplasm]. Phosphatidylethanolamine transport via ABC system (n-C16:0, periplasm), encoded by CGLUCO_RS07615 or CGLUCO_RS09315.
- ATP [cytosol] + H2O [cytosol] + Phosphatidylethanolamine (dihexadec-9enoyl, n-C16:1) [cytosol] => ADP [cytosol] + H+ [cytosol] + Phosphate [cytosol] + Phosphatidylethanolamine (dihexadec-9enoyl, n-C16:1) [periplasm]. Phosphatidylethanolamine transport via ABC system (n-C16:1, periplasm), encoded by CGLUCO_RS07615 or CGLUCO_RS09315.
- ATP [cytosol] + H2O [cytosol] + Phosphatidylethanolamine (dioctadecanoyl, n-C18:0) [cytosol] => ADP [cytosol] + H+ [cytosol] + Phosphate [cytosol] + Phosphatidylethanolamine (dioctadecanoyl, n-C18:0) [periplasm]. Phosphatidylethanolamine transport via ABC system (n-C18:0, periplasm), encoded by CGLUCO_RS07615 or CGLUCO_RS09315.
- ATP [cytosol] + H2O [cytosol] + Phosphatidylethanolamine (dioctadec-11-enoyl, n-C18:1) [cytosol] => ADP [cytosol] + H+ [cytosol] + Phosphate [cytosol] + Phosphatidylethanolamine (dioctadec-11-enoyl, n-C18:1) [periplasm]. Phosphatidylethanolamine transport via ABC system (n-C18:1, periplasm), encoded by CGLUCO_RS07615 or CGLUCO_RS09315.
- ATP [cytosol] + H2O [cytosol] + Phosphatidylglycerol (dihexadecanoyl, n-C16:0) [cytosol] => ADP [cytosol] + H+ [cytosol] + Phosphate [cytosol] + Phosphatidylglycerol (dihexadecanoyl, n-C16:0) [periplasm]. Phosphatidylglycerol transport via ABC system (n-C16:0, periplasm), encoded by CGLUCO_RS07615 or CGLUCO_RS09315.
- ATP [cytosol] + H2O [cytosol] + Phosphatidylglycerol (dihexadec-9-enoyl, n-C16:1) [cytosol] => ADP [cytosol] + H+ [cytosol] + Phosphate [cytosol] + Phosphatidylglycerol (dihexadec-9-enoyl, n-C16:1) [periplasm]. Phosphatidylglycerol transport via ABC system (n-C16:1, periplasm), encoded by CGLUCO_RS07615 or CGLUCO_RS09315.
- ATP [cytosol] + H2O [cytosol] + Phosphatidylglycerol (dioctadec-11-enoyl, n-C18:1) [cytosol] => ADP [cytosol] + H+ [cytosol] + Phosphate [cytosol] + Phosphatidylglycerol (dioctadec-11-enoyl, n-C18:1) [periplasm]. Phosphatidylglycerol transport via ABC system (n-C18:1, periplasm), encoded by CGLUCO_RS07615 or CGLUCO_RS09315.
- ATP [cytosol] + H2O [cytosol] + Phosphatidylglycerophosphate (dihexadecanoyl, n-C16:0) [cytosol] => ADP [cytosol] + H+ [cytosol] + Phosphate [cytosol] + Phosphatidylglycerophosphate (dihexadecanoyl, n-C16:0) [periplasm]. Phosphatidylglycerophosphate transport via ABC system (n-C16:0, periplasm), encoded by CGLUCO_RS07615 or CGLUCO_RS09315.
- ATP [cytosol] + H2O [cytosol] + Protoheme [cytosol] => ADP [cytosol] + H+ [cytosol] + Phosphate [cytosol] + Protoheme [periplasm]. Protoheme transport via ABC system (periplasm) (EC 3.6.3.41), no gene assigned.
- ATP [cytosol] + H2O [cytosol] + L-Prolinylglycine [periplasm] => ADP [cytosol] + H+ [cytosol] + Phosphate [cytosol] + L-Prolinylglycine [cytosol]. L-Prolinylglycine (Pro-Gly) transport via ABC system (periplasm), encoded by CGLUCO_RS04115 and CGLUCO_RS09360 and CGLUCO_RS10000 and CGLUCO_RS10005 and WP_084036758.1.
- H+ [periplasm] + L-Proline [periplasm] <=> H+ [cytosol] + L-Proline [cytosol]. L-proline reversible transport via proton symport (periplasm), encoded by CGLUCO_RS04850.
- ATP [cytosol] + H2O [cytosol] + D-Ribose [periplasm] => ADP [cytosol] + H+ [cytosol] + Phosphate [cytosol] + D-Ribose [cytosol]. D-ribose transport via ABC system (periplasm) (EC 3.6.3.17), encoded by WP_084036181.1.
- ATP [cytosol] + H2O [cytosol] + Salmochelin-S4 [cytosol] => ADP [cytosol] + H+ [cytosol] + Phosphate [cytosol] + Salmochelin-S4 [periplasm]. Salmochelin S4 transport via ABC system periplasm, encoded by WP_084035844.1.
- H+ [periplasm] + L-Serine [periplasm] <=> H+ [cytosol] + L-Serine [cytosol]. L-serine reversible transport via proton symport (periplasm), encoded by CGLUCO_RS06175.
- H+ [periplasm] + Shikimate [periplasm] => H+ [cytosol] + Shikimate [cytosol]. Shikimate transport in via proton symport (periplasm), encoded by CGLUCO_RS03350.
- H+ [periplasm] + Uracil [periplasm] => H+ [cytosol] + Uracil [cytosol]. Uracil transport in via proton symport (periplasm), encoded by CGLUCO_RS07385.
- H+ [periplasm] + Uridine [periplasm] <=> H+ [cytosol] + Uridine [cytosol]. Uridine transport in via proton symport (periplasm), no gene assigned.
- H+ [periplasm] + Vanillate [periplasm] <=> H+ [cytosol] + Vanillate [cytosol]. Vanillateproton symport transport, encoded by CGLUCO_RS07290.
- 4-Aminobutanoate [periplasm] + H+ [periplasm] => 4-Aminobutanoate [cytosol] + H+ [cytosol]. 4-aminobutyrate transport in via proton symport (periplasm), encoded by CGLUCO_RS04690 or CGLUCO_RS04680.
- 4-Aminobutanoate [cytosol] + L-Glutamate [periplasm] <=> L-Glutamate [cytosol] + 4-Aminobutanoate [periplasm]. 4-aminobutyrate/glutamate antiport (periplasm), encoded by CGLUCO_RS11360.
- L-Arabinose [periplasm] + H+ [periplasm] <=> L-Arabinose [cytosol] + H+ [cytosol]. L-arabinose transport via proton symport (periplasm), no gene assigned.
- L-Arabinose [cytosol] + H+ [periplasm] => H+ [cytosol] + L-Arabinose [periplasm]. L-arabinose transport via proton antiport (periplasm), encoded by CGLUCO_RS02885.
- ATP [cytosol] + H2O [cytosol] + L-Arginine [periplasm] => ADP [cytosol] + L-Arginine [cytosol] + H+ [cytosol] + Phosphate [cytosol]. L-arginine transport via ABC system (periplasm) (EC 3.6.3.21), encoded by CGLUCO_RS05720 and CGLUCO_RS05715.
- L-Arginine [cytosol] + H+ [periplasm] => H+ [cytosol] + L-Arginine [periplasm]. L-arginine transport out via proton antiport (cytoplasm to periplasm), encoded by WP_005396107.1.
- H+ [periplasm] + D Arabinose [periplasm] => H+ [cytosol] + D Arabinose [cytosol]. D-arabinose transport via proton symport (periplasm), no gene assigned.
- H+ [periplasm] + D Arabinose [cytosol] => H+ [cytosol] + D Arabinose [periplasm]. D-arabinose transport via proton antiport (periplasm), encoded by CGLUCO_RS00520 or CGLUCO_RS02885.
- Formate [periplasm] + H+ [periplasm] => Formate [cytosol] + H+ [cytosol]. Formate transport via proton symport (uptake only, periplasm), encoded by WP_084036146.1.
- Formate [cytosol] => Formate [periplasm]. Formate transport via diffusion (cytoplasm to periplasm), encoded by WP_084036146.1.
- ATP [cytosol] + Reduced glutathione [cytosol] + H2O [cytosol] => ADP [cytosol] + H+ [cytosol] + Phosphate [cytosol] + Reduced glutathione [periplasm]. Glutathione export via ABC system (cytoplasm to periplasm), no gene assigned.
- ATP [cytosol] + H2O [cytosol] + Reduced glutathione [periplasm] => ADP [cytosol] + Reduced glutathione [cytosol] + H+ [cytosol] + Phosphate [cytosol]. Reduced glutathione via ABC system (periplasm), encoded by (WP_005391743.1 and CGLUCO_RS02395 and CGLUCO_RS09355 and WP_084036758.1) or (WP_005391743.1 and CGLUCO_RS04125 and CGLUCO_RS09355 and WP_084036758.1).
- Lactose [cytosol] + H+ [periplasm] => H+ [cytosol] + Lactose [periplasm]. Lactose transport via proton aniport (periplasm), encoded by CGLUCO_RS02885.
- H+ [periplasm] + Lactose [periplasm] <=> H+ [cytosol] + Lactose [cytosol]. Lactose transport via proton symport (periplasm), no gene assigned.
- ATP [cytosol] + H2O [cytosol] + L-Lysine [periplasm] => ADP [cytosol] + H+ [cytosol] + L-Lysine [cytosol] + Phosphate [cytosol]. L-lysine transport via ABC system (periplasm) (EC 3.6.3.21), encoded by CGLUCO_RS05720 and CGLUCO_RS05715.
- L-Lysine [cytosol] + H+ [periplasm] => H+ [cytosol] + L-Lysine [periplasm]. L-lysine transport out via proton antiport (cytoplasm to periplasm), encoded by WP_005396107.1.
- H+ [periplasm] + L-Lysine [periplasm] => H+ [cytosol] + L-Lysine [cytosol]. L-lysine transport in via proton symport (periplasm), encoded by CGLUCO_RS06555.
- 2 H+ [periplasm] + L-Malate [periplasm] => 2 H+ [cytosol] + L-Malate [cytosol]. Malate transport via proton symport (2 H) (periplasm), encoded by CGLUCO_RS09110.
- L-Malate [cytosol] + H+ [periplasm] => H+ [cytosol] + L-Malate [periplasm]. L-malate transport out via proton antiport (periplasm), no gene assigned.
- 3 H+ [periplasm] + L-Malate [periplasm] => 3 H+ [cytosol] + L-Malate [cytosol]. Malate transport via proton symport (3 H) (periplasm), encoded by CGLUCO_RS06395.
- L-Threonine [cytosol] + H+ [periplasm] => H+ [cytosol] + L-Threonine [periplasm]. L-threonine efflux transport via proton antiport (periplasm), encoded by WP_005389787.1 or CGLUCO_RS01020 or CGLUCO_RS08270.
- H+ [periplasm] + L-Threonine [periplasm] <=> H+ [cytosol] + L-Threonine [cytosol]. L-threonine reversible transport via proton symport (periplasm), no gene assigned.

Genes: CGLUCO_RS12440, CGLUCO_RS08920, CGLUCO_RS00615, CGLUCO_RS04690, CGLUCO_RS04680, CGLUCO_RS09110, CGLUCO_RS04115, CGLUCO_RS09360, CGLUCO_RS10000, CGLUCO_RS10005, WP_084036758.1, CGLUCO_RS02885, CGLUCO_RS05720, CGLUCO_RS05715, WP_005396107.1, CGLUCO_RS09080, CGLUCO_RS06395, betT, CGLUCO_RS00520, CGLUCO_RS04945, fucP, hflX, WP_084035844.1, WP_084036146.1, WP_084036133.1, CGLUCO_RS10165, CGLUCO_RS11360, WP_005391743.1, CGLUCO_RS02395, CGLUCO_RS09355, CGLUCO_RS04125, WP_005392428.1, CGLUCO_RS06555, CGLUCO_RS02015, CGLUCO_RS07615, CGLUCO_RS09315, CGLUCO_RS04850, WP_084036181.1, CGLUCO_RS06175, CGLUCO_RS03350, WP_005389787.1, CGLUCO_RS01020, CGLUCO_RS08270, CGLUCO_RS07385, CGLUCO_RS07290